Cardiolipin Biosynthesis CL(18:4(6Z,9Z,12Z,15Z)/16:0/18:2(9Z,12Z)/18:1(9Z)) (SMP0659653)

Organism: Rattus norvegicus
Category: Metabolite Pathway / Metabolic
Propagated by homology from SMP0219120

Summary:
Cardiolipin (CL) is an important component of the inner mitochondrial membrane where it constitutes about 20% of the total lipid composition. It is essential for the optimal function of numerous enzymes that are involved in mitochondrial energy metabolism (Wikipedia). Cardiolipin biosynthesis occurs mainly in the mitochondria, but there also exists an alternative synthesis route for CDP-diacylglycerol that takes place in the endoplasmic reticulum. This second route may supplement this pathway. All membrane-localized enzymes are coloured dark green in the image. First, dihydroxyacetone phosphate (or glycerone phosphate) from glycolysis is used by the cytosolic enzyme glycerol-3-phosphate dehydrogenase [NAD(+)] to synthesize sn-glycerol 3-phosphate. Second, the mitochondrial outer membrane enzyme glycerol-3-phosphate acyltransferase esterifies an acyl-group to the sn-1 position of sn-glycerol 3-phosphate to form 1-acyl-sn-glycerol 3-phosphate (lysophosphatidic acid or LPA). Third, the enzyme 1-acyl-sn-glycerol-3-phosphate acyltransferase converts LPA into phosphatidic acid (PA or 1,2-diacyl-sn-glycerol 3-phosphate) by esterifying an acyl-group to the sn-2 position of the glycerol backbone. PA is then transferred to the inner mitochondrial membrane to continue cardiolipin synthesis. Fourth, magnesium-dependent phosphatidate cytidylyltransferase catalyzes the conversion of PA into CDP-diacylglycerol. Fifth, CDP-diacylglycerol--glycerol-3-phosphate 3-phosphatidyltransferase synthesizes phosphatidylglycerophosphate (PGP). Sixth, phosphatidylglycerophosphatase and protein-tyrosine phosphatase dephosphorylates PGP to form phosphatidylglycerol (PG). Last, cardiolipin synthase catalyzes the synthesis of cardiolipin by transferring a phosphatidyl group from a second CDP-diacylglycerol to PG. It requires a divalent metal cation cofactor.

References:
PMID 15057822, PMID 22673903, PMID 15489334, PMID 15632090